Nitrogen cycle - Edwardsiella piscicida EIB202
KEGG pathway etr01310
Organism: Edwardsiella piscicida EIB202 (Prokaryotes > Bacteria > Enterobacteria > Edwardsiella)
Derived from the reference map by orthology, which does not show that the pathway is active here.
Class: Pathway map

[Dissimilatory nitrate reduction, nitrate => ammonia (module M00530, partly present)]
(1) Nitrate => Nitrite. Nitrite + Acceptor + H2O <=> Nitrate + Reduced acceptor (R00798, EC 1.7.99.-). Catalysed by nitrate reductase / nitrite oxidoreductase, alpha subunit: narG (ETAE_0251); nitrate reductase / nitrite oxidoreductase, beta subunit: narH (ETAE_0250); nitrate reductase gamma subunit: narI (ETAE_0248); nitrate reductase (cytochrome): napA (ETAE_1116); nitrate reductase (cytochrome), electron transfer subunit: napB (ETAE_1119). Alternatively: Nitrate + Hydroquinone <=> Nitrite + Quinone + H2O (R09497, EC 1.7.5.1). Catalysed by nitrate reductase / nitrite oxidoreductase, alpha subunit: narG; nitrate reductase / nitrite oxidoreductase, beta subunit: narH; nitrate reductase gamma subunit: narI. Alternatively: 2 Ferrocytochrome + Nitrate <=> 2 Ferricytochrome + Nitrite + H2O (R03071, EC 1.9.6.1). Catalysed by nitrate reductase (cytochrome): napA.
(2) Nitrite => Ammonia. Ammonia + 2 H2O + 6 Ferricytochrome c <=> Nitrite + 6 Ferrocytochrome c + 6 H+ (R05712, EC 1.7.2.2). Catalysed by nitrite reductase (cytochrome c-552): nrfA (ETAE_2795).
